A KEGG organism pathway
Organism: Stenotrophomonas sp. WZN-1 (Prokaryotes > Bacteria > other Gammaproteobacteria > Stenotrophomonas)
Genes are placed on KEGG's reference pathway by orthology. The organism may not use every step.

Reaction sequence 1:
1. D-Ribulose 5-phosphate <=> D-Arabinose 5-phosphate. D-Arabinose 5-phosphate <=> D-Ribulose 5-phosphate (R01530, EC 5.3.1.13). Catalysed by arabinose-5-phosphate isomerase: CCR98_05165.
2. D-Arabinose 5-phosphate => 3-Deoxy-D-manno-octulosonate 8-phosphate. 3-Deoxy-D-manno-octulosonate 8-phosphate + Orthophosphate <=> Phosphoenolpyruvate + D-Arabinose 5-phosphate + H2O (R03254, EC 2.5.1.55). Catalysed by 2-dehydro-3-deoxyphosphooctonate aldolase (KDO 8-P synthase): CCR98_07995.
3. 3-Deoxy-D-manno-octulosonate 8-phosphate => 3-Deoxy-D-manno-octulosonate. 3-Deoxy-D-manno-octulosonate 8-phosphate + H2O <=> 3-Deoxy-D-manno-octulosonate + Orthophosphate (R03350, EC 3.1.3.45). Catalysed by 3-deoxy-D-manno-octulosonate 8-phosphate phosphatase (KDO 8-P phosphatase): CCR98_05160.
4. 3-Deoxy-D-manno-octulosonate => CMP-3-deoxy-D-manno-octulosonate. CTP + 3-Deoxy-D-manno-octulosonate <=> Diphosphate + CMP-3-deoxy-D-manno-octulosonate (R03351, EC 2.7.7.38). Catalysed by 3-deoxy-manno-octulosonate cytidylyltransferase (CMP-KDO synthetase): CCR98_07400.

Reaction sequence 2:
1. D-Glucose 1-phosphate => dTDP-glucose. dTTP + D-Glucose 1-phosphate <=> Diphosphate + dTDP-glucose (R02328, EC 2.7.7.24). Catalysed by glucose-1-phosphate thymidylyltransferase: rfbA (CCR98_02865).
2. dTDP-glucose => dTDP-4-oxo-6-deoxy-D-glucose. dTDP-glucose <=> dTDP-4-oxo-6-deoxy-D-glucose + H2O (R06513, EC 4.2.1.46). Catalysed by dTDP-glucose 4,6-dehydratase: rfbB (CCR98_02860).
3. dTDP-4-oxo-6-deoxy-D-glucose <=> dTDP-4-dehydro-beta-L-rhamnose (R06514, EC 5.1.3.13). Catalysed by dTDP-4-dehydrorhamnose 3,5-epimerase: rfbC (CCR98_02870).
4. dTDP-4-dehydro-beta-L-rhamnose => dTDP-L-rhamnose. dTDP-L-rhamnose + NADP+ <=> dTDP-4-dehydro-beta-L-rhamnose + NADPH + H+ (R02777, EC 1.1.1.133). Catalysed by dTDP-4-dehydrorhamnose reductase: rfbD (CCR98_02875).

Reaction sequence 3 (genes listed for only part of it):
1. UDP-N-acetyl-alpha-D-glucosamine => UDP-N-acetyl-2-amino-2-deoxy-D-glucuronate. UDP-N-acetyl-alpha-D-glucosamine + 2 NAD+ + H2O <=> UDP-N-acetyl-2-amino-2-deoxy-D-glucuronate + 2 NADH + 2 H+ (R00421, EC 1.1.1.136). Catalysed by UDP-N-acetyl-D-glucosamine/UDP-N-acetyl-D-galactosamine dehydrogenase: CCR98_07905.
2. UDP-N-acetyl-2-amino-2-deoxy-D-glucuronate <=> UDP-N-acetyl-D-galactosaminuronic acid. Reaction R08706. No gene is listed for this step.
3. From the substrate of step 1: UDP-N-acetyl-alpha-D-glucosamine => UDP-N-acetyl-D-galactosamine. Reaction R00418. No gene is listed for this step.
4. UDP-N-acetyl-D-galactosamine => UDP-N-acetyl-D-galactosaminuronic acid. UDP-N-acetyl-D-galactosamine + 2 NAD+ + H2O <=> UDP-N-acetyl-D-galactosaminuronic acid + 2 NADH + 2 H+ (R06894, EC 1.1.1.-). Catalysed by UDP-N-acetyl-D-glucosamine/UDP-N-acetyl-D-galactosamine dehydrogenase: CCR98_07905.

Further reactions:
UDP-glucose => UDP-glucuronate. UDP-glucose + H2O + 2 NAD+ <=> UDP-glucuronate + 2 NADH + 2 H+ (R00286, EC 1.1.1.22). Catalysed by UDPglucose 6-dehydrogenase: CCR98_13600.
dTDP-4-oxo-6-deoxy-D-glucose => dTDP-4-amino-4,6-dideoxy-D-galactose. dTDP-4-amino-4,6-dideoxy-D-galactose + 2-Oxoglutarate <=> dTDP-4-oxo-6-deoxy-D-glucose + L-Glutamate (R04438, EC 2.6.1.59). Catalysed by dTDP-4-amino-4,6-dideoxygalactose transaminase: CCR98_02830.
UDP-N-acetyl-alpha-D-glucosamine <=> UDP-N-acetyl-D-mannosamine (R00420, EC 5.1.3.14). Catalysed by UDP-N-acetylglucosamine 2-epimerase (non-hydrolysing): CCR98_03135.
D-Mannose 1-phosphate <=> GDP-mannose. GTP + D-Mannose 1-phosphate <=> Diphosphate + GDP-mannose (R00885, EC 2.7.7.13). Catalysed by mannose-1-phosphate guanylyltransferase / mannose-6-phosphate isomerase: CCR98_02880.
D-Glucose 1-phosphate <=> UDP-glucose. UTP + D-Glucose 1-phosphate <=> Diphosphate + UDP-glucose (R00289, EC 2.7.7.9). Catalysed by UTP--glucose-1-phosphate uridylyltransferase: galU (CCR98_08970).
N-Acetyl-alpha-D-glucosamine 1-phosphate => UDP-N-acetyl-alpha-D-glucosamine. UTP + N-Acetyl-alpha-D-glucosamine 1-phosphate <=> Diphosphate + UDP-N-acetyl-alpha-D-glucosamine (R00416, EC 2.7.7.23). Catalysed by bifunctional UDP-N-acetylglucosamine pyrophosphorylase / glucosamine-1-phosphate N-acetyltransferase: glmU (CCR98_18200).

Name of this pathway: O-Antigen nucleotide sugar biosynthesis - Stenotrophomonas sp. WZN-1
KEGG pathway sten00541
Class: Metabolism > Glycan biosynthesis and metabolism

Modules complete in this genome:
CMP-KDO biosynthesis, ribulose-5P => CMP-KDO (M00063)
dTDP-L-Rha biosynthesis, Glc-1P => dTDP-L-Rha (M00793)
